m-cresol degradation in an organism or community that the file does not name
Subsystem of R_gnavus (DriesClose/Validation-PaRMMoSaHN), a genome-scale metabolic model of an organism or community that the file does not name. It holds 11 reactions and 3 genes.

- H2O + NADP + p-Hydroxybenzaldehyde <=> 2 H+ + NADPH + 4-Hydroxybenzoate in the cytosol. 4-Hydroxybenzaldehyde:NADP+ oxidoreductase (EC 1.2.1.7), encoded by BPNJPA_14555.
- H2O + NADP + Benzaldehyde <=> 2 H+ + NADPH + Benzoate in the cytosol. benzaldehyde:NADP+ oxidoreductase (EC 1.2.1.7), encoded by BPNJPA_14555.
- H+ + NADH + Cyclohexanone <=> NAD + Hexalin in the cytosol. cyclohexanol:NAD+ oxidoreductase (EC 1.1.1.245), encoded by BPNJPA_13370.
- NAD + 2-phenylethanol <=> H+ + NADH + alpha-Tolualdehyde in the cytosol. Phenylethylalcohol:NAD+ oxidoreductase (EC 1.1.1.1), encoded by BPNJPA_00800.
- NAD + Tyrosol <=> H+ + NADH + 4-Hydroxyphenylacetaldehyde in the cytosol. 4-Hydroxyphenylethanol:NAD+ oxidoreductase (EC 1.1.1.1), encoded by BPNJPA_00800.
- H2O + NADP + p-Tolualdehyde <=> 2 H+ + NADPH + Toluate in the cytosol. p-Methylbenzaldehyde:NADP+ oxidoreductase (EC 1.2.1.7), encoded by BPNJPA_14555.
- H2O + NAD + p-Tolualdehyde <=> 2 H+ + NADH + Toluate in the cytosol. Benzaldehyde dehydrogenase (EC 1.2.1.7), encoded by BPNJPA_14555.
- H2O + NADP + o-Tolualdehyde <=> 2 H+ + NADPH + o-Toluate in the cytosol. rxn03934 (EC 1.2.1.7), encoded by BPNJPA_14555.
- H2O + NADP + m-Tolualdehyde <=> 2 H+ + NADPH + m-toluate in the cytosol. rxn03935 (EC 1.2.1.7), encoded by BPNJPA_14555.
- H2O + NAD + m-Tolualdehyde <=> 2 H+ + NADH + m-toluate in the cytosol. Benzaldehyde dehydrogenase (EC 1.2.1.7), encoded by BPNJPA_14555.
- H2O + NADP + 3-Hydroxybenzaldehyde <=> 2 H+ + NADPH + 3-Hydroxybenzoate in the cytosol. 3-hydroxybenzaldehyde:NADP+ oxidoreductase (EC 1.2.1.7), encoded by BPNJPA_14555.

Genes: BPNJPA_14555, BPNJPA_13370, BPNJPA_00800